C5-branched dibasic acid metabolism in an organism or community that the file does not name
Subsystem of RECON4_modified (SysBioChalmers/EnzymeConstrained_humanModels), a genome-scale metabolic model of an organism or community that the file does not name. It holds 9 reactions and 3 genes.

1. HMR_8662, EC 6.2.1.5
   CoA + GTP + itaconate <-> GDP + itaconyl-CoA + Pi  (mitochondria)
   Genes: SUCLA2 or SUCLG1 or SUCLG2

2. HMR_8663, EC 6.2.1.5
   ADP + itaconyl-CoA + Pi <-> ATP + CoA + itaconate  (mitochondria)
   Genes: SUCLA2 or SUCLG1 or SUCLG2

3. HMR_8664, EC 4.2.1.56
   (3S)-citramalyl-CoA <-> H2O + itaconyl-CoA  (mitochondria)

4. L-Citramalyl Coenzyme A Hydro-Lyase, Mitochondrial (CITMCOAHm), EC 4.2.1.56
   H2O + itaconyl-CoA <-> (3S)-citramalyl-CoA  (mitochondria)
   Evidence: PMID 13502348, 13783048

5. HMR_8665, EC 4.2.1.56
   (3S)-citramalyl-CoA <-> H2O + mesaconyl-CoA  (mitochondria)

6. HMR_8667, EC 6.2.1.5
   ADP + mesaconyl-CoA + Pi <-> ATP + CoA + mesaconate  (mitochondria)
   Genes: SUCLA2 or SUCLG1 or SUCLG2

7. HMR_8668, EC 6.2.1.5
   CoA + GTP + mesaconate <-> GDP + mesaconyl-CoA + Pi  (mitochondria)
   Genes: SUCLA2 or SUCLG1 or SUCLG2

8. HMR_8669
   H2O + mesaconyl-CoA -> acetyl-CoA + pyruvate  (mitochondria)

9. HMR_8666, EC 4.1.3.25
   (3S)-citramalyl-CoA -> acetyl-CoA + pyruvate  (mitochondria)